Cardiolipin Biosynthesis CL(8:0/a-15:0/21:0/23:0) (SMP0359226)

Organism: Homo sapiens
Category: Metabolite Pathway / Metabolic

Summary
Cardiolipin (CL) is an important component of the inner mitochondrial membrane where it constitutes about 20% of the total lipid composition. It is essential for the optimal function of numerous enzymes that are involved in mitochondrial energy metabolism (Wikipedia). Cardiolipin biosynthesis occurs mainly in the mitochondria, but there also exists an alternative synthesis route for CDP-diacylglycerol that takes place in the endoplasmic reticulum. This second route may supplement this pathway. All membrane-localized enzymes are coloured dark green in the image. First, dihydroxyacetone phosphate (or glycerone phosphate) from glycolysis is used by the cytosolic enzyme glycerol-3-phosphate dehydrogenase [NAD(+)] to synthesize sn-glycerol 3-phosphate. Second, the mitochondrial outer membrane enzyme glycerol-3-phosphate acyltransferase esterifies an acyl-group to the sn-1 position of sn-glycerol 3-phosphate to form 1-acyl-sn-glycerol 3-phosphate (lysophosphatidic acid or LPA). Third, the enzyme 1-acyl-sn-glycerol-3-phosphate acyltransferase converts LPA into phosphatidic acid (PA or 1,2-diacyl-sn-glycerol 3-phosphate) by esterifying an acyl-group to the sn-2 position of the glycerol backbone. PA is then transferred to the inner mitochondrial membrane to continue cardiolipin synthesis. Fourth, magnesium-dependent phosphatidate cytidylyltransferase catalyzes the conversion of PA into CDP-diacylglycerol. Fifth, CDP-diacylglycerol--glycerol-3-phosphate 3-phosphatidyltransferase synthesizes phosphatidylglycerophosphate (PGP). Sixth, phosphatidylglycerophosphatase and protein-tyrosine phosphatase dephosphorylates PGP to form phosphatidylglycerol (PG). Last, cardiolipin synthase catalyzes the synthesis of cardiolipin by transferring a phosphatidyl group from a second CDP-diacylglycerol to PG. It requires a divalent metal cation cofactor.

Reactions among these elements
1. Dihydroxyacetone phosphate + NADH => Glycerol 3-phosphate + NAD; catalyst: Glycerol-3-phosphate dehydrogenase [NAD(+)], cytoplasmic (GPD1)
2. Octanoyl-CoA + Glycerol 3-phosphate => Coenzyme A + LysoPA(8:0/0:0); catalyst: Glycerol-3-phosphate acyltransferase (GPAM)
3. LysoPA(8:0/0:0) + Anteisopentadecanoyl-CoA => Coenzyme A + PA(8:0/a-15:0); catalyst: 1-Acyl-sn-glycerol-3-phosphate acyltransferase epsilon

Proteins
Glycerol-3-phosphate dehydrogenase [NAD(+)], cytoplasmic (GPD1, P21695); 1-Acyl-sn-glycerol-3-phosphate acyltransferase epsilon (AGPAT5, Q9NUQ2); Phosphatidate cytidylyltransferase 2 (CDS2, O95674); CDP-diacylglycerol--glycerol-3-phosphate 3-phosphatidyltransferase, mitochondrial (PGS1, Q32NB8); Phosphatidylglycerophosphatase and protein-tyrosine phosphatase 1 (PTPMT1, Q8WUK0); Cardiolipin synthase (CRLS1, Q9UJA2); Glycerol-3-phosphate acyltransferase

Genes in the diagram
GPAM

Metabolites
Anteisopentadecanoyl-CoA; Coenzyme A; Cytidine monophosphate; Cytidine triphosphate; Dihydroxyacetone phosphate; Glycerol 3-phosphate; Hydrogen Ion; LysoPA(8:0/0:0); NAD; NADH; Octanoyl-CoA; PA(8:0/a-15:0); PG(16:0/16:0); Phosphate; Pyrophosphate; Water

References
PMID 16678169, PMID 21173190, PMID 22409430, PMID 18238778, PMID 16460752, PMID 24549054, PMID 7772607, PMID 14702039, PMID 17974005